A KEGG organism pathway
Organism: Saccharolobus islandicus HVE10/4 (Prokaryotes > Archaea > Thermoproteota > Saccharolobus)
The steps and any description are KEGG's general ones. This genome's genes are matched to them by orthology.

Genes:
- SiH_1806: 26S proteasome subunit P45 family [K03420]
- SiH_1349: Proteasome endopeptidase complex [K03432; EC 3.4.25.1]
- SiH_1321: proteasome endopeptidase complex [K03433; EC 3.4.25.1]
- SiH_1800: Proteasome endopeptidase complex [K03433; EC 3.4.25.1]

This pathway is Proteasome - Saccharolobus islandicus HVE10/4.
KEGG pathway sih03050
Class: Genetic Information Processing > Folding, sorting and degradation
